AAA028P02_SEED_model (celawson87/reverseEcology): Valine, leucine and isoleucine degradation
Organism: an organism or community that the file does not name
5 reactions and 4 genes.
The model file names no subsystems; reactions are grouped by the subsystem or pathway that their identifiers have in BiGG, VMH, KEGG or MetaCyc, so a group may be only a fragment of its pathway.

1. (S)-3-Hydroxyisobutyryl-CoA hydro-lyase, EC 4.2.1.17
   Methacrylyl-CoA + H2O <-> (S)-3-Hydroxyisobutyryl-CoA  (cytosol_0)
   Genes: kb|g.261692.CDS.969 or kb|g.261692.CDS.966

2. (2S,3S)-3-hydroxy-2-methylbutanoyl-CoA:NAD+ oxidoreductase, EC 1.1.1.35
   2-methyl-3-hydroxy-butyryl-CoA + NAD <-> H+ + 2-Methylacetoacetyl-CoA + NADH  (cytosol_0)
   Genes: unknown gene and kb|g.261692.CDS.966

3. Propanoyl-CoA:acetyl-CoA C-acyltransferase, EC 2.3.1.16
   Propionyl-CoA + Acetyl-CoA <-> 2-Methylacetoacetyl-CoA + CoA  (cytosol_0)
   Genes: kb|g.261692.CDS.967

4. L-Alanine:3-oxopropanoate aminotransferase, EC 2.6.1.18
   3-Oxo-2-methylpropanoate + L-Alanine <-> L-3-Amino-isobutyrate + Pyruvate  (cytosol_0)
   Genes: kb|g.261692.CDS.650

5. (2S,3S)-3-Hydroxy-2-methylbutanoyl-CoA hydro-liase, EC 4.2.1.17
   2-methyl-3-hydroxy-butyryl-CoA <-> H2O + Tiglyl-CoA  (cytosol_0)
   Genes: kb|g.261692.CDS.969 or kb|g.261692.CDS.966

Genes: kb|g.261692.CDS.969, kb|g.261692.CDS.966, kb|g.261692.CDS.967, kb|g.261692.CDS.650